490.6 (emmamglass/PATHGENN): Nicotinate and nicotinamide metabolism
Organism: Neisseria sicca
16 reactions and 23 genes.
The model file names no subsystems; reactions are grouped by the subsystem or pathway that their identifiers have in BiGG, VMH, KEGG or MetaCyc, so a group may be only a fragment of its pathway.
The model names genes by KEGG entries, such as gdj:Gdia_1083. These are probably homologs, not this organism's own genes.

- Nicotinamide ribonucleotide + ATP <-> PPi + NAD in the cytosol. Atp:Nicotinamide-Nucleotide Adenylyltransferase, Nucleus (EC 2.7.7.1, 2.7.7.18), encoded by gdj:Gdia_1083 or nsi:A6J88_03280.
- H2O + Nicotinamide ribonucleotide <-> N-Ribosylnicotinamide + Phosphate in the cytosol. Nicotinamide ribonucleotide phosphohydrolase (EC 3.1.3.5), encoded by nsi:A6J88_08215 or nsi:A6J88_11770 or bana:BARAN1_0251 or mdv:C5Q96_06450.
- H2O + N-Ribosylnicotinamide -> Nicotinamide + beta-D-Ribofuranose + H+ in the cytosol. N-ribosylnicotinamide ribohydrolase (EC 3.2.2.-, 3.2.2.1), encoded by nsi:A6J88_11710.
- H2O + Nicotinamide <-> NH3 + Niacin in the cytosol. Nicotinamidase (EC 3.5.1.19, 3.5.1.4), encoded by nsi:A6J88_13185 or nsi:A6J88_03135.
- PPi + Nicotinate ribonucleotide <-> PRPP + Niacin in the cytosol. Nicotinate Phosphoribosyltransferase (EC 2.4.2.11), encoded by aaxa:NCTC10138_01451 or nsi:A6J88_13065.
- H+ + PRPP + Quinolinate -> CO2 + PPi + Nicotinate ribonucleotide in the cytosol. Nicotinate-Nucleotide:Pyrophosphate Phosphoribosyltransferase (Carboxylating) (EC 2.4.2.19), no gene assigned.
- Nicotinate ribonucleotide + ATP -> Deamido-NAD + PPi in the cytosol. Atp:Nicotinamide-Nucleotide Adenylyltransferase, Nucleus (EC 2.7.7.1, 2.7.7.18), encoded by gdj:Gdia_1083 or nsi:A6J88_03280.
- ATP + NH3 + Deamido-NAD -> NAD + PPi + AMP + 2 H+ in the cytosol. Nad(+) Synthetase (EC 6.3.1.5, 6.3.5.1), encoded by nsi:A6J88_10385.
- H2O + ATP + L-Glutamine + Deamido-NAD -> NAD + PPi + AMP + L-Glutamate + 2 H+ in the cytosol. Nad(+) Synthase (Glutamine-Hydrolysing) (EC 6.3.5.1), encoded by lhk:LHK_01269.
- H2O + Nicotinate ribonucleotide -> Nicotinate D-ribonucleoside + Phosphate in the cytosol. Nicotinate D-ribonucleotide phosphohydrolase (EC 3.1.3.5), encoded by nsi:A6J88_08215 or nsi:A6J88_11770 or bana:BARAN1_0251 or mdv:C5Q96_06450.
- H2O + Nicotinamide ribonucleotide <-> NH3 + Nicotinate ribonucleotide in the cytosol. Nicotinamide-D-ribonucleotide amidohydrolase (EC 3.5.1.42), encoded by nsi:A6J88_03650 or dal:Dalk_4012.
- L-Aspartate + O2 -> Iminoaspartate + H2O2 in the cytosol. L-Aspartate Oxidase (EC 1.4.3.16), encoded by nsi:A6J88_13730 or azc:AZC_0122.
- Glycerone-phosphate + Iminoaspartate -> Quinolinate + 2 H2O + Phosphate + H+ in the cytosol. Quinolinate Synthase (EC 2.5.1.72), encoded by nsi:A6J88_13735 or saga:M5M_19155.
- NAD + NADPH <-> NADH + NADP in the cytosol. Nad(P)(+) Transhydrogenase (B-Specific) (EC 1.6.1.1, 1.6.1.2, 1.6.1.3), encoded by nsi:A6J88_07565 or nsi:A6J88_07580.
- Methylitaconate <-> Dimethylmaleic acid in the cytosol. Methylitaconate delta2-delta3-isomerase (EC 5.3.3.6), encoded by dku:Desku_3124.
- ATP + NAD <-> NADP + ADP + H+ in the cytosol. Rxnbwi-19.X (EC 2.7.1.23), encoded by nsi:A6J88_07390.

Genes: gdj:Gdia_1083, nsi:A6J88_03280, nsi:A6J88_08215, nsi:A6J88_11770, bana:BARAN1_0251, mdv:C5Q96_06450, nsi:A6J88_13730, azc:AZC_0122, nsi:A6J88_07565, nsi:A6J88_07580, nsi:A6J88_11710, nsi:A6J88_10385, dku:Desku_3124, aaxa:NCTC10138_01451, nsi:A6J88_13065, nsi:A6J88_07390, lhk:LHK_01269, nsi:A6J88_13735, saga:M5M_19155, nsi:A6J88_13185, nsi:A6J88_03135, nsi:A6J88_03650, dal:Dalk_4012